One subsystem of EMBL GEMs Cutibacterium granulosum DSM 20700, a genome-scale metabolic model of Cutibacterium granulosum DSM 20700: 80 reactions and 35 genes.
The model file names no subsystems; reactions are grouped by the subsystem or pathway that their identifiers have in BiGG, VMH, KEGG or MetaCyc, so a group may be only a fragment of its pathway.

reaction | equation | compartment | EC | gene rule | PMID
Adenylate kinase | AMP + ATP <=> 2 ADP | cytosol | 2.7.4.3 | WP_021104911.1 | -
Adentylate kinase (GTP) | AMP + GTP <=> ADP + GDP | cytosol | 2.7.4.4 | WP_021104911.1 | -
Ap4A synthetase | 2 ATP + H+ => P1,P4-Bis(5'-adenosyl) tetraphosphate + Diphosphate | cytosol | 2.7.7 | WP_021103804.1 or WP_021104628.1 | -
Ap4A hydrolase | P1,P4-Bis(5'-adenosyl) tetraphosphate + H2O => 2 ADP + 2 H+ | cytosol | 3.6.1.41 | TPCG7_RS05110 | -
ATP amine hydrolysis (spontaneous) | ATP + H+ + H2O => ITP + Ammonium | cytosol | 3.5.4.18 | none (spontaneous) | -
Adentylate kinase (ITP) | AMP + ITP <=> ADP + IDP | cytosol | - | WP_021104911.1 | -
Nucleoside-triphosphatase (ITP) | H2O + ITP => H+ + IDP + Phosphate | cytosol | 3.6.1.5 | WP_021103438.1 | -
Nucleoside triphosphate pyrophosphorylase (itp) | H2O + ITP => H+ + IMP + Diphosphate | cytosol | 3.6.1.8 | WP_021104417.1 or WP_036978669.1 | -
Cytosine deaminase | Cytosine + H+ + H2O => Ammonium + Uracil | cytosol | 3.5.4.1 | WP_036977596.1 | -
Deoxyuridine phosphorylase | Deoxyuridine + Phosphate <=> 2-Deoxy-D-ribose 1-phosphate + Uracil | cytosol | 2.4.2.4 | WP_021104857.1 | -
Purine-nucleoside phosphorylase (Deoxyadenosine) | Deoxyadenosine + Phosphate <=> 2-Deoxy-D-ribose 1-phosphate + Adenine | cytosol | 2.4.2.1 | WP_021104857.1 or WP_051167280.1 | -
Purine-nucleoside phosphorylase (Deoxyguanosine) | Deoxyguanosine + Phosphate <=> 2-Deoxy-D-ribose 1-phosphate + Guanine | cytosol | 2.4.2.4 | WP_021104857.1 or WP_051167280.1 | -
Purine-nucleoside phosphorylase (Deoxyinosine) | Deoxyinosine + Phosphate <=> 2-Deoxy-D-ribose 1-phosphate + Hypoxanthine | cytosol | 2.4.2.4 | WP_021104857.1 or WP_051167280.1 | -
Thymidine phosphorylase | Phosphate + Thymidine <=> 2-Deoxy-D-ribose 1-phosphate + Thymine | cytosol | 2.4.2.4 | WP_081672441.1 | -
Hypoxanthine phosphoribosyltransferase (Hypoxanthine) | Hypoxanthine + 5-Phospho-alpha-D-ribose 1-diphosphate => IMP + Diphosphate | cytosol | 2.4.2.8 | hpt or WP_021104527.1 | -
Purine-nucleoside phosphorylase (Inosine) | Inosine + Phosphate <=> Hypoxanthine + Alpha-D-Ribose 1-phosphate | cytosol | 2.4.2.15 | WP_021104857.1 or WP_051167280.1 | -
Purine-nucleoside phosphorylase (Adenosine) | Adenosine + Phosphate <=> Adenine + Alpha-D-Ribose 1-phosphate | cytosol | 2.4.2.1 | WP_021104857.1 or WP_051167280.1 | -
Adenine phosphoribosyltransferase | Adenine + 5-Phospho-alpha-D-ribose 1-diphosphate => AMP + Diphosphate | cytosol | 2.4.2.8 | WP_021103356.1 | -
Purine-nucleoside phosphorylase (Guanosine) | Guanosine + Phosphate <=> Guanine + Alpha-D-Ribose 1-phosphate | cytosol | 2.4.2.15 | WP_021104857.1 or WP_051167280.1 | -
Guanine phosphoribosyltransferase | Guanine + 5-Phospho-alpha-D-ribose 1-diphosphate => GMP + Diphosphate | cytosol | 2.4.2.8 | WP_021103356.1 or hpt or WP_021104527.1 | -
Guanylate kinase (GMP:ATP) | ATP + GMP <=> ADP + GDP | cytosol | 2.7.4.8 | WP_021103328.1 | -
5'-nucleotidase (GMP) | GMP + H2O => Guanosine + Phosphate | cytosol | 3.1.3.5 | WP_021104879.1 | -
Purine-nucleoside phosphorylase (Xanthosine) | Phosphate + Xanthosine <=> Alpha-D-Ribose 1-phosphate + Xanthine | cytosol | 2.4.2.1 | WP_021104857.1 or WP_051167280.1 | -
Xanthine phosphoribosyltransferase | 5-Phospho-alpha-D-ribose 1-diphosphate + Xanthine => Diphosphate + Xanthosine 5'-phosphate | cytosol | 2.4.2.8 | WP_021104527.1 | -
5'-nucleotidase (XMP) | H2O + Xanthosine 5'-phosphate => Phosphate + Xanthosine | cytosol | 3.1.3.5 | WP_021104879.1 | -
Uracil phosphoribosyltransferase | 5-Phospho-alpha-D-ribose 1-diphosphate + Uracil => Diphosphate + UMP | cytosol | 2.4.2.9 | pyrR or upp | -
5'-nucleotidase (UMP) | H2O + UMP => Phosphate + Uridine | cytosol | 3.1.3.5 | WP_021104879.1 | -
UMP kinase | ATP + UMP <=> ADP + UDP | cytosol | 2.7.4.4 | pyrH or WP_021103311.1 | -
Cytidylate kinase (CMP) | ATP + CMP <=> ADP + CDP | cytosol | 2.7.4.25 | WP_021103311.1 | -
Nucleoside-diphosphate kinase (ATP:CDP) | ATP + CDP <=> ADP + CTP | cytosol | 2.7.4.6 | ndk | -
Nucleoside-triphosphatase (CTP) | CTP + H2O => CDP + H+ + Phosphate | cytosol | 3.6.1.5 | WP_021103438.1 | -
Ribonucleoside-diphosphate reductase (CDP) | CDP + Reduced thioredoxin => DCDP + H2O + Oxidized thioredoxin | cytosol | 1.17.4.1 | WP_021103230.1 or WP_021103630.1 or trxA | -
Cytidylate kinase (dCMP) | ATP + DCMP <=> ADP + DCDP | cytosol | 2.7.4.25 | WP_021103311.1 | -
Nucleoside-diphosphate kinase (ATP:dCDP) | ATP + DCDP <=> ADP + DCTP | cytosol | 2.7.4.6 | ndk | -
Nucleoside triphosphate pyrophosphorylase (dctp) | DCTP + H2O => DCMP + H+ + Diphosphate | cytosol | 3.6.1.65 | WP_036978669.1 or WP_081672416.1 | -
5'-nucleotidase (dCMP) | DCMP + H2O => Deoxycytidine + Phosphate | cytosol | 3.1.3.89 | WP_021104879.1 | -
Nucleoside triphosphate pyrophosphorylase (ctp) | CTP + H2O => CMP + H+ + Diphosphate | cytosol | 3.6.1.8 | WP_036978669.1 or WP_081672416.1 | -
Ribonucleoside triphosphate reductase  CTP | CTP + Reduced thioredoxin => DCTP + H2O + Oxidized thioredoxin | cytosol | 1.17.4.2 | WP_021103788.1 | -
GTP diphosphohydrolase | GTP + 2 H2O => GMP + 2 H+ + 2 Phosphate | cytosol | 3.6.1.5 | WP_021103355.1 | -
GTP amine hydrolysis (spontaneous) | GTP + H+ + H2O => Ammonium + XTP | cytosol | - | none (spontaneous) | -
Nucleoside triphosphate pyrophosphorylase (xtp) | H2O + XTP => H+ + Diphosphate + Xanthosine 5'-phosphate | cytosol | 3.6.1.66 | WP_021104417.1 | -
Nucleoside-diphosphate kinase (ATP:GDP) | ATP + GDP <=> ADP + GTP | cytosol | 2.7.4.6 | ndk | -
Nucleoside-diphosphate kinase (ATP:UDP) | ATP + UDP <=> ADP + UTP | cytosol | 2.7.4.6 | ndk | -
Nucleoside triphosphate pyrophosphorylase (utp) | H2O + UTP => H+ + Diphosphate + UMP | cytosol | 3.6.1.8 | WP_036978669.1 | -
Ribonucleoside triphosphate reductase  UTP | Reduced thioredoxin + UTP => DUTP + H2O + Oxidized thioredoxin | cytosol | 1.17.4.2 | WP_021103788.1 | -
DUTP diphosphatase | DUTP + H2O => DUMP + H+ + Diphosphate | cytosol | 3.6.1.23 | WP_021103253.1 or WP_036978669.1 | -
5'-nucleotidase (dUMP) | DUMP + H2O => Deoxyuridine + Phosphate | cytosol | 3.1.3.89 | WP_021104879.1 | -
Deoxyuridine kinase (ATP:Deoxyuridine) | ATP + Deoxyuridine => ADP + DUMP + H+ | cytosol | 2.7.1.21 | WP_081659060.1 | -
Thymidylate synthase | DUMP + 5,10-Methylenetetrahydrofolate => 7,8-Dihydrofolate + DTMP | cytosol | 2.1.1.45 | TPCG7_RS05945 | -
DTMP kinase | ATP + DTMP <=> ADP + DTDP | cytosol | 2.7.4.9 | WP_021104029.1 | -
Nucleoside-diphosphate kinase (ATP:dTDP) | ATP + DTDP <=> ADP + DTTP | cytosol | 2.7.4.6 | ndk | -
Nucleoside triphosphate pyrophosphorylase (dttp) | DTTP + H2O => DTMP + H+ + Diphosphate | cytosol | 3.6.1.19 | WP_036978669.1 | -
5'-nucleotidase (dTMP) | DTMP + H2O => Phosphate + Thymidine | cytosol | 3.1.3.89 | WP_021104879.1 | -
Thymidine kinase (ATP:thymidine) | ATP + Thymidine => ADP + DTMP + H+ | cytosol | 2.7.1.21 | WP_081659060.1 | -
Uridylate kinase (dUMP) | ATP + DUMP <=> ADP + DUDP | cytosol | 2.7.4.9 | WP_021104029.1 | -
Nucleoside-diphosphate kinase (ATP:dUDP) | ATP + DUDP <=> ADP + DUTP | cytosol | 2.7.4.6 | ndk | -
Nicotinate-nucleotide adenylyltransferase | ATP + H+ + Nicotinate D-ribonucleotide <=> Deamino-NAD+ + Diphosphate | cytosol | 2.7.7.18 | WP_021104442.1 | -
5'-nucleotidase (CMP) | CMP + H2O => Cytidine + Phosphate | cytosol | 3.1.3.91 | WP_021104879.1 | -
Cytidine deaminase | Cytidine + H+ + H2O => Ammonium + Uridine | cytosol | 3.5.4.5 | WP_021104741.1 | -
ATP:cytidine 5'-phosphotransferase | ATP + Cytidine => ADP + CMP + H+ | cytosol | 2.7.1.48 | - | -
5'-nucleotidase (AMP) | AMP + H2O => Adenosine + Phosphate | cytosol | 3.1.3.5 | WP_021104879.1 | -
Nucleoside-triphosphatase (GTP) | GTP + H2O => GDP + H+ + Phosphate | cytosol | 3.6.5.6 | WP_021103438.1 | -
Nucleoside triphosphate pyrophosphorylase (gtp) | GTP + H2O => GMP + H+ + Diphosphate | cytosol | 3.6.1.8 | WP_036978669.1 | -
Nucleoside triphosphate pyrophosphorylase (atp) | ATP + H2O => AMP + H+ + Diphosphate | cytosol | 3.6.1.8 | WP_036978669.1 | -
Ribonucleoside-diphosphate reductase (ADP) | ADP + Reduced thioredoxin => DADP + H2O + Oxidized thioredoxin | cytosol | 1.17.4.1 | WP_021103230.1 or WP_021103630.1 or trxA | -
Deoxyadenylate kinase | ATP + DAMP <=> ADP + DADP | cytosol | 2.7.4.3 | WP_021103618.1 or WP_021104911.1 | -
Nucleoside-diphosphate kinase (ATP:dADP) | ATP + DADP <=> ADP + DATP | cytosol | 2.7.4.6 | ndk | -
Nucleoside triphosphate pyrophosphorylase (datp) | DATP + H2O => DAMP + H+ + Diphosphate | cytosol | 3.6.1.19 | WP_036978669.1 | -
5'-nucleotidase (dAMP) | DAMP + H2O => Deoxyadenosine + Phosphate | cytosol | 3.1.3.89 | WP_021104879.1 | -
Deoxyadenosine deaminase | Deoxyadenosine + H+ + H2O => Deoxyinosine + Ammonium | cytosol | 3.5.4.4 | - | -
Ribonucleoside-diphosphate reductase (GDP) | GDP + Reduced thioredoxin => DGDP + H2O + Oxidized thioredoxin | cytosol | 1.17.4.1 | WP_021103230.1 or WP_021103630.1 or trxA | -
Deoxyguanylate kinase (dGMP:ATP) | ATP + DGMP <=> ADP + DGDP | cytosol | 2.7.4.8 | WP_021103328.1 | -
Nucleoside-diphosphate kinase (ATP:dGDP) | ATP + DGDP <=> ADP + DGTP | cytosol | 2.7.4.6 | ndk | -
Nucleoside triphosphate pyrophosphorylase (dgtp) | DGTP + H2O => DGMP + H+ + Diphosphate | cytosol | 3.6.1.19 | WP_036978669.1 | -
5'-nucleotidase (dGMP) | DGMP + H2O => Deoxyguanosine + Phosphate | cytosol | 3.1.3.89 | WP_021104879.1 | -
Nucleoside triphosphate tripolyhydrolase | DGTP + H2O => Deoxyguanosine + Inorganic triphosphate | cytosol | 3.1.5.1 | WP_036977015.1 | -
Ribonucleoside-diphosphate reductase (UDP) | Reduced thioredoxin + UDP => DUDP + H2O + Oxidized thioredoxin | cytosol | 1.17.4.1 | WP_021103230.1 or WP_021103630.1 or trxA | -
Ribonucleoside triphosphate reductase  ATP | ATP + Reduced thioredoxin => DATP + H2O + Oxidized thioredoxin | cytosol | 1.17.4.2 | WP_021103788.1 | -
Ribonucleoside triphosphate reductase  GTP | GTP + Reduced thioredoxin => DGTP + H2O + Oxidized thioredoxin | cytosol | 1.17.4.2 | WP_021103788.1 | -
Ribonucleoside-triphosphate reductase (GTP) (flavodoxin) | 2 Flavodoxin reduced + GTP + 2 H+ => DGTP + 2 Flavodoxin semi oxidized + H2O | cytosol | - | - | -

Genes: WP_021104911.1, WP_021103356.1, TPCG7_RS05110, WP_021103804.1, WP_021104628.1, WP_036977596.1, WP_021104741.1, WP_021103311.1, WP_021103618.1, WP_021103328.1, WP_021104029.1, WP_081659060.1, WP_021104857.1, WP_021103253.1, WP_036978669.1, WP_021103355.1, hpt, WP_021104527.1, ndk, WP_021104442.1, WP_021104879.1, WP_021103438.1, WP_021104417.1, WP_081672416.1, WP_036977015.1, WP_051167280.1, WP_021103230.1, WP_021103630.1, trxA, WP_021103788.1, WP_081672441.1, TPCG7_RS05945, pyrH, pyrR, upp

Subsystem: Nucleotide Salvage Pathway